One subsystem of 483.52 (emmamglass/PATHGENN), a genome-scale metabolic model of Neisseria cinerea: 6 reactions and 6 genes.
The model file names no subsystems; reactions are grouped by the subsystem or pathway that their identifiers have in BiGG, VMH, KEGG or MetaCyc, so a group may be only a fragment of its pathway.
Identifiers like dat:HRM2_08670 are KEGG genes, often of other species, which seem to stand in for this genome's matching genes.

1. Protein-N(pai)-phosphohistidine:sugar N(pai)-phosphotransferase, EC 2.7.1.69
   D-Mannitol + Protein N-pros-phosphohistidine <=> Protein histidine + 1-O-phosphonato-D-mannitol  (cytosol)
   Genes: dat:HRM2_08670

2. Protein-N(pai)-phosphohistidine:sugar N(pai)-phosphotransferase, EC 2.7.1.69
   beta-D-Mannose + Protein N-pros-phosphohistidine <=> D-mannose-6-phosphate + Protein histidine  (cytosol)
   Genes: ncz:NCTC10294_01366

3. D-Mannose 6-phosphate 1,6-phosphomutase, EC 5.4.2.8
   D-Mannose1-phosphate <=> D-mannose-6-phosphate  (cytosol)
   Genes: ncz:NCTC10294_00435

4. Protein-N(pai)-phosphohistidine:sugar N(pai)-phosphotransferase, EC 2.7.1.69
   D-Fructose + Protein N-pros-phosphohistidine <=> D-fructose-1-phosphate + Protein histidine  (cytosol)
   Genes: pra:PALO_11160

5. D-Fructose 1-phosphate D-glyceraldehyde-3-phosphate-lyase, EC 4.1.2.13
   D-fructose-1-phosphate <=> D-Glyceraldehyde + Glycerone-phosphate  (cytosol)
   Genes: ncz:NCTC10294_00011

6. Mannose-1-Phosphate Guanylyltransferase, EC 2.7.7.13
   D-Mannose1-phosphate + GTP => PPi + GDP-mannose  (cytosol)
   Genes: nde:NIDE3388

Genes: ncz:NCTC10294_00011, dat:HRM2_08670, ncz:NCTC10294_01366, pra:PALO_11160, nde:NIDE3388, ncz:NCTC10294_00435

Subsystem: Fructose and mannose metabolism